CL_bin_2_pep (JianfengLiu1/Biohydrogen_GEMs_iMeta): Transport, Outer Membrane
Organism: an organism or community that the file does not name
9 reactions.
The model file names no subsystems; reactions are grouped by the subsystem or pathway that their identifiers have in BiGG, VMH, KEGG or MetaCyc, so a group may be only a fragment of its pathway.

- Carbon monoxide [extracellular space] <-> Carbon monoxide [periplasm]. Co transport via diffusion (extracellular to periplasm), spontaneous (no gene). MetaNetX MNXR96863.
- Copper [extracellular space] + H+ [periplasm] -> Copper [periplasm] + H+ [cytosol]. Cupper transport via ton system  extracellular, no gene assigned.
Boundary reactions, extracellular space, both ways: Guanine; Oxalate.
Boundary reactions, extracellular space, leaves the system: Hexadecanoate (n-C16:0); Hexadecenoate (n-C16:1); Octadecenoate (n-C18:1); Tetradecanoate (n-C14:0); Tetradecenoate (n-C14:1).